Pathway: Vancomycin resistance - Mycobacterium tuberculosis HKBS1
KEGG pathway mtq01502
Organism: Mycobacterium tuberculosis HKBS1 (Prokaryotes > Bacteria > Actinomycetota > Mycobacterium)
Derived from the reference map by orthology, which does not show that the pathway is active here.
Class: Human Diseases > Drug resistance: antimicrobial

[Genes]
- lpqR (HKBS1_0880): lipoprotein LpqR [K08641; EC 3.4.13.22]
- ddl (HKBS1_3138): D-alanyl-alanine synthetase A [K01921; EC 6.3.2.4]
- alr (HKBS1_3624): alanine racemase [K01775; EC 5.1.1.1]
- murF (HKBS1_2283): UDP-N-acetylmuramoylalanyl-D-glutamyl-2,6-diaminopimelate-D-alanyl-D-alanyl ligase [K01929; EC 6.3.2.10]
- mraY (HKBS1_2282): phospho-N-acetylmuramoyl-pentapeptide-transferase [K01000; EC 2.7.8.13]
- murG (HKBS1_2279): undecaprenyldiphospho-muramoylpentapeptide beta-N-acetylglucosaminyltransferase [K02563; EC 2.4.1.227]
